One subsystem of 3D05 (sirno/niche_expansion_data), a genome-scale metabolic model of an organism or community that the file does not name: 187 reactions and 80 genes (part 1 of 2).
The model file names no subsystems; reactions are grouped by the subsystem or pathway that their identifiers have in BiGG, VMH, KEGG or MetaCyc, so a group may be only a fragment of its pathway.

1. 1,2 diacylglycerol transport via flipping (periplasm to cytoplasm, n-C16:1)
   1,2-Diacyl-sn-glycerol (dihexadec-9-enoyl, n-C16:1) [periplasm] => 1,2-Diacyl-sn-glycerol (dihexadec-9-enoyl, n-C16:1) [cytosol]

2. 2-Acyl-sn-glycero-3-phosphatidate (n-C12:0) transporter via facilitated diffusion (periplasm)
   2-dodecanoyl-sn-glycerol 3-phosphate [periplasm] => 2-dodecanoyl-sn-glycerol 3-phosphate [cytosol]

3. 2-Acyl-sn-glycero-3-phosphatidate (n-C14:0) transporter via facilitated diffusion (periplasm)
   2-tetradecanoyl-sn-glycerol 3-phosphate [periplasm] => 2-tetradecanoyl-sn-glycerol 3-phosphate [cytosol]

4. 2-Acyl-sn-glycero-3-phosphatidate (n-C14:1) transporter via facilitated diffusion (periplasm)
   2-tetradec-7-enoyl-sn-glycerol 3-phosphate [periplasm] => 2-tetradec-7-enoyl-sn-glycerol 3-phosphate [cytosol]

5. 2-Acyl-sn-glycero-3-phosphatidate (n-C16:0) transporter via facilitated diffusion (periplasm)
   2-hexadecanoyl-sn-glycerol 3-phosphate [periplasm] => 2-hexadecanoyl-sn-glycerol 3-phosphate [cytosol]

6. 2-Acyl-sn-glycero-3-phosphatidate (n-C16:1) transporter via facilitated diffusion (periplasm)
   2-hexadec-9-enoyl-sn-glycerol 3-phosphate [periplasm] => 2-hexadec-9-enoyl-sn-glycerol 3-phosphate [cytosol]

7. 2-Acyl-sn-glycero-3-phosphatidate (n-C18:0) transporter via facilitated diffusion (periplasm)
   2-octadecanoyl-sn-glycerol 3-phosphate [periplasm] => 2-octadecanoyl-sn-glycerol 3-phosphate [cytosol]

8. 2-Acyl-sn-glycero-3-phosphatidate (n-C18:1) transporter via facilitated diffusion (periplasm)
   2-octadec-11-enoyl-sn-glycerol 3-phosphate [periplasm] => 2-octadec-11-enoyl-sn-glycerol 3-phosphate [cytosol]

9. 2-Acyl-sn-glycero-3-phosphoethanolamine (n-C12:0) transporter via facilitated diffusion (periplasm)
   2-Acyl-sn-glycero-3-phosphoethanolamine (n-C12:0) [periplasm] => 2-Acyl-sn-glycero-3-phosphoethanolamine (n-C12:0) [cytosol]

10. 2-Acyl-sn-glycero-3-phosphoethanolamine (n-C14:0) transporter via facilitated diffusion (periplasm)
   2-Acyl-sn-glycero-3-phosphoethanolamine (n-C14:0) [periplasm] => 2-Acyl-sn-glycero-3-phosphoethanolamine (n-C14:0) [cytosol]

11. 2-Acyl-sn-glycero-3-phosphoethanolamine (n-C14:1) transporter via facilitated diffusion (periplasm)
   2-Acyl-sn-glycero-3-phosphoethanolamine (n-C14:1) [periplasm] => 2-Acyl-sn-glycero-3-phosphoethanolamine (n-C14:1) [cytosol]

12. 2-Acyl-sn-glycero-3-phosphoethanolamine (n-C16:0) transporter via facilitated diffusion (periplasm)
   2-Acyl-sn-glycero-3-phosphoethanolamine (n-C16:0) [periplasm] => 2-Acyl-sn-glycero-3-phosphoethanolamine (n-C16:0) [cytosol]

13. 2-Acyl-sn-glycero-3-phosphoethanolamine (n-C16:1) transporter via facilitated diffusion (periplasm)
   2-Acyl-sn-glycero-3-phosphoethanolamine (n-C16:1) [periplasm] => 2-Acyl-sn-glycero-3-phosphoethanolamine (n-C16:1) [cytosol]

14. 2-Acyl-sn-glycero-3-phosphoethanolamine (n-C18:0) transporter via facilitated diffusion (periplasm)
   2-Acyl-sn-glycero-3-phosphoethanolamine (n-C18:0) [periplasm] => 2-Acyl-sn-glycero-3-phosphoethanolamine (n-C18:0) [cytosol]

15. 2-Acyl-sn-glycero-3-phosphoethanolamine (n-C18:1) transporter via facilitated diffusion (periplasm)
   2-Acyl-sn-glycero-3-phosphoethanolamine (n-C18:1) [periplasm] => 2-Acyl-sn-glycero-3-phosphoethanolamine (n-C18:1) [cytosol]

16. 2-Acyl-sn-glycero-3-phosphoglycerol (n-C12:0) transporter via facilitated diffusion (periplasm)
   2-Acyl-sn-glycero-3-phosphoglycerol (n-C12:0) [periplasm] => 2-Acyl-sn-glycero-3-phosphoglycerol (n-C12:0) [cytosol]

17. 2-Acyl-sn-glycero-3-phosphoglycerol (n-C14:0) transporter via facilitated diffusion (periplasm)
   2-Acyl-sn-glycero-3-phosphoglycerol (n-C14:0) [periplasm] => 2-Acyl-sn-glycero-3-phosphoglycerol (n-C14:0) [cytosol]

18. 2-Acyl-sn-glycero-3-phosphoglycerol (n-C14:1) transporter via facilitated diffusion (periplasm)
   2-Acyl-sn-glycero-3-phosphoglycerol (n-C14:1) [periplasm] => 2-Acyl-sn-glycero-3-phosphoglycerol (n-C14:1) [cytosol]

19. 2-Acyl-sn-glycero-3-phosphoglycerol (n-C16:0) transporter via facilitated diffusion (periplasm)
   2-Acyl-sn-glycero-3-phosphoglycerol (n-C16:0) [periplasm] => 2-Acyl-sn-glycero-3-phosphoglycerol (n-C16:0) [cytosol]

20. 2-Acyl-sn-glycero-3-phosphoglycerol (n-C16:1) transporter via facilitated diffusion (periplasm)
   2-Acyl-sn-glycero-3-phosphoglycerol (n-C16:1) [periplasm] => 2-Acyl-sn-glycero-3-phosphoglycerol (n-C16:1) [cytosol]

21. 2-Acyl-sn-glycero-3-phosphoglycerol (n-C18:0) transporter via facilitated diffusion (periplasm)
   2-Acyl-sn-glycero-3-phosphoglycerol (n-C18:0) [periplasm] => 2-Acyl-sn-glycero-3-phosphoglycerol (n-C18:0) [cytosol]

22. 2-Acyl-sn-glycero-3-phosphoglycerol (n-C18:1) transporter via facilitated diffusion (periplasm)
   2-Acyl-sn-glycero-3-phosphoglycerol (n-C18:1) [periplasm] => 2-Acyl-sn-glycero-3-phosphoglycerol (n-C18:1) [cytosol]

23. 3,4DHBZ1t LPAREN pp RPAREN
   H+ [periplasm] + 3,4-Dihydroxybenzoate [periplasm] <=> H+ [cytosol] + 3,4-Dihydroxybenzoate [cytosol]

24. H+/Isovalerate symport (periplasm)
   H+ [periplasm] + 3-Methylbutanoic acid [periplasm] => H+ [cytosol] + 3-Methylbutanoic acid [cytosol]
   Genes: SEED_fig_53246_47_peg_1804

25. Na+/Isovalerate symport (periplasm)
   Sodium [periplasm] + 3-Methylbutanoic acid [periplasm] => Sodium [cytosol] + 3-Methylbutanoic acid [cytosol]
   Genes: SEED_fig_53246_47_peg_1804

26. 4 hydroxyphenylacetate transport in via proton symport periplasm
   H+ [periplasm] + 4-Hydroxyphenylacetate [periplasm] => H+ [cytosol] + 4-Hydroxyphenylacetate [cytosol]
   Genes: SEED_fig_53246_47_peg_124

27. 5-Methylthio-D-ribose transport via proton symport (periplasm)
   5-Methylthio-D-ribose [cytosol] + H+ [cytosol] => 5-Methylthio-D-ribose [periplasm] + H+ [periplasm]

28. Acetoacetate transport via proton symport  (periplasm)
   Acetoacetate [periplasm] + H+ [periplasm] <=> Acetoacetate [cytosol] + H+ [cytosol]
   Genes: SEED_fig_53246_47_peg_1259

29. Acetaldehyde reversible transport (periplasm)
   Acetaldehyde [periplasm] <=> Acetaldehyde [cytosol]
   Genes: none (spontaneous)

30. N-Acetyl-D-glucosamine transport via PEP:Pyr PTS  (periplasm)
   Phosphoenolpyruvate [cytosol] + N-Acetyl-D-glucosamine [periplasm] => N-Acetyl-D-glucosamine 6-phosphate [cytosol] + Pyruvate [cytosol]
   Genes: SEED_fig_53246_47_peg_2466 or SEED_fig_53246_47_peg_3882

31. Pyruvate reversible transport via proton symport (periplasm)
   H+ [periplasm] + Pyruvate [periplasm] <=> H+ [cytosol] + Pyruvate [cytosol]
   Genes: SEED_fig_53246_47_peg_1804

32. N-acetyl-D-mannosamine transport via PTS  (periplasm)
   Phosphoenolpyruvate [cytosol] + N-Acetyl-D-mannosamine [periplasm] => N-Acetyl-D-mannosamine 6-phosphate [cytosol] + Pyruvate [cytosol]
   Genes: SEED_fig_53246_47_peg_2466

33. N-acetylmuramate transport via PEP:Pyr PTS (periplasm)
   Phosphoenolpyruvate [cytosol] + N-Acetylmuramate [periplasm] => N-acetylmuramate 6-phosphate [cytosol] + Pyruvate [cytosol]
   Genes: SEED_fig_53246_47_peg_2466

34. O-Acetyl-L-serine export via facilitated transport
   O-Acetyl-L-serine [cytosol] => O-Acetyl-L-serine [periplasm]
   Genes: SEED_fig_53246_47_peg_1762

35. Acetate reversible transport via proton symport (periplasm)
   Acetate [periplasm] + H+ [periplasm] <=> Acetate [cytosol] + H+ [cytosol]
   Genes: SEED_fig_53246_47_peg_1804

36. Na+/Acetate symport (periplasm)
   Acetate [periplasm] + Sodium [periplasm] <=> Acetate [cytosol] + Sodium [cytosol]
   Genes: SEED_fig_53246_47_peg_1804 or SEED_fig_53246_47_peg_3277

37. Adenine transport via proton symport (reversible) (periplasm)
   Adenine [periplasm] + H+ [periplasm] <=> Adenine [cytosol] + H+ [cytosol]
   Genes: SEED_fig_53246_47_peg_2478

38. Adenosine transport in via proton symport (periplasm)
   Adenosine [periplasm] + H+ [periplasm] <=> Adenosine [cytosol] + H+ [cytosol]

39. L-alanine transport via ABC system (periplasm)
   ATP [cytosol] + H2O [cytosol] + L-Alanine [periplasm] => ADP [cytosol] + L-Alanine [cytosol] + H+ [cytosol] + Phosphate [cytosol]
   Genes: SEED_fig_53246_47_peg_4026

40. D-alanyl-D-alanine (DalaDala) transport via ABC system (periplasm)
   ATP [cytosol] + H2O [cytosol] + D-Alanyl-D-alanine [periplasm] => ADP [cytosol] + D-Alanyl-D-alanine [cytosol] + H+ [cytosol] + Phosphate [cytosol]
   Genes: SEED_fig_53246_47_peg_84 or (SEED_fig_53246_47_peg_491 and SEED_fig_53246_47_peg_492 and SEED_fig_53246_47_peg_495) or (SEED_fig_53246_47_peg_491 and SEED_fig_53246_47_peg_492 and SEED_fig_53246_47_peg_493 and SEED_fig_53246_47_peg_495)

41. L-alanine transport in via sodium symport (periplasm)
   L-Alanine [periplasm] + Sodium [periplasm] => L-Alanine [cytosol] + Sodium [cytosol]
   Genes: SEED_fig_53246_47_peg_2240

42. Allantoin transport in via proton symport (periplasm)
   Allantoin [periplasm] + H+ [periplasm] <=> Allantoin [cytosol] + H+ [cytosol]

43. L-arginine transport via ABC system (periplasm), EC 3.6.3.21
   ATP [cytosol] + H2O [cytosol] + L-Arginine [periplasm] => ADP [cytosol] + L-Arginine [cytosol] + H+ [cytosol] + Phosphate [cytosol]
   Genes: SEED_fig_53246_47_peg_1880 or SEED_fig_53246_47_peg_720 or SEED_fig_53246_47_peg_84

44. L-aspartate transport via ABC system (periplasm), EC 3.6.3.21
   ATP [cytosol] + H2O [cytosol] + L-Aspartate [periplasm] => ADP [cytosol] + L-Aspartate [cytosol] + H+ [cytosol] + Phosphate [cytosol]
   Genes: SEED_fig_53246_47_peg_1880

45. L-aspartate transport in via proton symport (periplasm)
   L-Aspartate [periplasm] + H+ [periplasm] => L-Aspartate [cytosol] + H+ [cytosol]
   Genes: SEED_fig_53246_47_peg_3756

46. Butanesulfonate transport via ABC system (periplasm)
   ATP [cytosol] + H2O [cytosol] + Butanesulfonate [periplasm] => ADP [cytosol] + Butanesulfonate [cytosol] + H+ [cytosol] + Phosphate [cytosol]
   Genes: SEED_fig_53246_47_peg_4026

47. Butyrate transport via proton symport, reversible (periplasm)
   Butyrate (n-C4:0) [periplasm] + H+ [periplasm] <=> Butyrate (n-C4:0) [cytosol] + H+ [cytosol]
   Genes: SEED_fig_53246_47_peg_1259 or SEED_fig_53246_47_peg_1804

48. Butyrate transport via sodium symport (periplasm)
   Butyrate (n-C4:0) [periplasm] + Sodium [periplasm] => Butyrate (n-C4:0) [cytosol] + Sodium [cytosol]
   Genes: SEED_fig_53246_47_peg_1804

49. Cadmium (Cd+2) transport out via proton antiport (periplasm)
   Cadmium [cytosol] + H+ [periplasm] + Potassium [periplasm] => H+ [cytosol] + Potassium [cytosol] + Cadmium [periplasm]
   Genes: (SEED_fig_53246_47_peg_2384 and SEED_fig_53246_47_peg_3724) or (SEED_fig_53246_47_peg_2384 and SEED_fig_53246_47_peg_3724 and SEED_fig_53246_47_peg_540) or (SEED_fig_53246_47_peg_3315 and SEED_fig_53246_47_peg_366 and SEED_fig_53246_47_peg_367) or (SEED_fig_53246_47_peg_3315 and SEED_fig_53246_47_peg_366 and SEED_fig_53246_47_peg_367 and SEED_fig_53246_47_peg_540)

50. L-Cysteinylglycine (Cys-Gly) transport via ABC system (periplasm)
   ATP [cytosol] + H2O [cytosol] + Cys-Gly [periplasm] => ADP [cytosol] + Cys-Gly [cytosol] + H+ [cytosol] + Phosphate [cytosol]
   Genes: (SEED_fig_53246_47_peg_491 and SEED_fig_53246_47_peg_492 and SEED_fig_53246_47_peg_495) or (SEED_fig_53246_47_peg_491 and SEED_fig_53246_47_peg_492 and SEED_fig_53246_47_peg_493 and SEED_fig_53246_47_peg_495)

51. Choline transport via ABC system (periplasm)
   ATP [cytosol] + H2O [cytosol] + Choline [periplasm] => ADP [cytosol] + Choline [cytosol] + H+ [cytosol] + Phosphate [cytosol]
   Genes: SEED_fig_53246_47_peg_3112

52. Choline transport via proton symport (periplasm)
   Choline [periplasm] + H+ [periplasm] => Choline [cytosol] + H+ [cytosol]
   Genes: SEED_fig_53246_47_peg_2295

53. Chitobiose transport via PEP:Pyr PTS (periplasm)
   Phosphoenolpyruvate [cytosol] + N,N'-diacetylchitobiose [periplasm] => Diacetylchitobiose-6-phosphate [cytosol] + Pyruvate [cytosol]
   Genes: SEED_fig_53246_47_peg_2466

54. CO2 transporter via diffusion (periplasm)
   CO2 [periplasm] <=> CO2 [cytosol]
   Genes: none (spontaneous)

55. Cobalt transport out via proton antiporter (periplasm)
   Co2+ [cytosol] + H+ [periplasm] + Potassium [periplasm] => H+ [cytosol] + Potassium [cytosol] + Co2+ [periplasm]
   Genes: (SEED_fig_53246_47_peg_2384 and SEED_fig_53246_47_peg_3724) or (SEED_fig_53246_47_peg_2384 and SEED_fig_53246_47_peg_3724 and SEED_fig_53246_47_peg_540) or (SEED_fig_53246_47_peg_3315 and SEED_fig_53246_47_peg_366 and SEED_fig_53246_47_peg_367) or (SEED_fig_53246_47_peg_3315 and SEED_fig_53246_47_peg_366 and SEED_fig_53246_47_peg_367 and SEED_fig_53246_47_peg_540)

56. D-carnitine transport via ABC system (periplasm)
   ATP [cytosol] + H2O [cytosol] + D-Carnitine [periplasm] => ADP [cytosol] + D-Carnitine [cytosol] + H+ [cytosol] + Phosphate [cytosol]
   Genes: SEED_fig_53246_47_peg_4026

57. D-carnitine outward transport (H+ antiport)
   D-Carnitine [periplasm] + H+ [periplasm] <=> D-Carnitine [cytosol] + H+ [cytosol]

58. Chromate transport via ABC system (periplasm)
   ATP [cytosol] + H2O [cytosol] + Chromate [periplasm] => ADP [cytosol] + H+ [cytosol] + Phosphate [cytosol] + Chromate [cytosol]
   Genes: SEED_fig_53246_47_peg_34

59. Copper transport via ABC system (periplasm), EC 3.6.3.4
   ATP [cytosol] + H2O [cytosol] + Cu2+ [periplasm] => ADP [cytosol] + Cu2+ [cytosol] + H+ [cytosol] + Phosphate [cytosol]
   Genes: SEED_fig_53246_47_peg_4026

60. 2-dehydro-3-deoxy-D-gluconate transport via proton symport, reversible (periplasm)
   2-Dehydro-3-deoxy-D-gluconate [periplasm] + H+ [periplasm] <=> 2-Dehydro-3-deoxy-D-gluconate [cytosol] + H+ [cytosol]

61. Ethanol reversible transport via diffusion (periplasm)
   Ethanol [periplasm] <=> Ethanol [cytosol]
   Genes: none (spontaneous)

62. Formaldehyde transport via diffusion (periplasm)
   Formaldehyde [periplasm] <=> Formaldehyde [cytosol]
   Genes: none (spontaneous)

63. Iron (III) transport via ABC system (GTP) (periplasm)
   GTP [cytosol] + H2O [cytosol] + Fe3+ [periplasm] => Fe3+ [cytosol] + GDP [cytosol] + H+ [cytosol] + Phosphate [cytosol]
   Genes: SEED_fig_53246_47_peg_437

64. Enterochelin transport2 via ABC system periplasm
   ATP [cytosol] + Enterochelin [cytosol] + H2O [cytosol] => ADP [cytosol] + H+ [cytosol] + Phosphate [cytosol] + Enterochelin [periplasm]

65. Enterochelin transport (secretion)
   Enterochelin [cytosol] + H+ [periplasm] => H+ [cytosol] + Enterochelin [periplasm]

66. Formamide transport
   Formamide [cytosol] <=> Formamide [periplasm]

67. Formate transport via diffusion (cytoplasm to periplasm)
   Formate [cytosol] => Formate [periplasm]

68. Fructose transport via PEP:Pyr PTS (f6p generating) (periplasm)
   Phosphoenolpyruvate [cytosol] + D-Fructose [periplasm] => D-Fructose 6-phosphate [cytosol] + Pyruvate [cytosol]
   Genes: SEED_fig_53246_47_peg_2466

69. L-fucose transport via proton symport (periplasm)
   L-Fucose [periplasm] + H+ [periplasm] <=> L-Fucose [cytosol] + H+ [cytosol]
   Genes: SEED_fig_53246_47_peg_1011 or SEED_fig_53246_47_peg_2936

70. Sn-glycerol-3-phosphocholine transport via ABC system (periplasm)
   ATP [cytosol] + H2O [cytosol] + Sn-Glycero-3-phosphocholine [periplasm] => ADP [cytosol] + Sn-Glycero-3-phosphocholine [cytosol] + H+ [cytosol] + Phosphate [cytosol]

71. Sn-glycerol-3-phosphoethanolamine transport via ABC system (periplasm)
   ATP [cytosol] + H2O [cytosol] + Sn-Glycero-3-phospho-1-inositol [periplasm] => ADP [cytosol] + Sn-Glycero-3-phospho-1-inositol [cytosol] + H+ [cytosol] + Phosphate [cytosol]

72. Sn-glycerol-3-phosphoserine transport via ABC system (periplasm)
   ATP [cytosol] + H2O [cytosol] + Glycerophosphoserine [periplasm] => ADP [cytosol] + Glycerophosphoserine [cytosol] + H+ [cytosol] + Phosphate [cytosol]

73. D-galactose transport in via proton symport (periplasm)
   D-Galactose [periplasm] + H+ [periplasm] => D-Galactose [cytosol] + H+ [cytosol]
   Genes: SEED_fig_53246_47_peg_83

74. Galactitol transport via PEP:Pyr PTS (periplasm)
   Phosphoenolpyruvate [cytosol] + Galactitol [periplasm] => Galactitol 1-phosphate [cytosol] + Pyruvate [cytosol]
   Genes: SEED_fig_53246_47_peg_2466

75. D-galacturonate transport via proton symport, reversible (periplasm)
   D-Galacturonate [periplasm] + H+ [periplasm] <=> D-Galacturonate [cytosol] + H+ [cytosol]
   Genes: SEED_fig_53246_47_peg_3001 or SEED_fig_53246_47_peg_3434

76. D-glucosamine transport via PEP:Pyr PTS (periplasm)
   Phosphoenolpyruvate [cytosol] + D-Glucosamine [periplasm] => D-Glucosamine 6-phosphate [cytosol] + Pyruvate [cytosol]
   Genes: SEED_fig_53246_47_peg_2466

77. D-glucose transport via PEP:Pyr PTS (periplasm)
   Phosphoenolpyruvate [cytosol] + D-Glucose [periplasm] => D-Glucose 6-phosphate [cytosol] + Pyruvate [cytosol]
   Genes: SEED_fig_53246_47_peg_2466

78. D-glucose transport in via proton symport (periplasm)
   D-Glucose [periplasm] + H+ [periplasm] => D-Glucose [cytosol] + H+ [cytosol]
   Genes: SEED_fig_53246_47_peg_83

79. D-glucuronate transport via proton symport, reversible (periplasm)
   D-Glucuronate [periplasm] + H+ [periplasm] <=> D-Glucuronate [cytosol] + H+ [cytosol]
   Genes: SEED_fig_53246_47_peg_3001 or SEED_fig_53246_47_peg_3434

80. L-glutamine transport via ABC system (periplasm), EC 3.6.3.21
   ATP [cytosol] + H2O [cytosol] + L-Glutamine [periplasm] => ADP [cytosol] + L-Glutamine [cytosol] + H+ [cytosol] + Phosphate [cytosol]
   Genes: SEED_fig_53246_47_peg_276 or SEED_fig_53246_47_peg_4026

81. L-glutamate transport via ABC system (periplasm), EC 3.6.3.21
   ATP [cytosol] + H2O [cytosol] + L-Glutamate [periplasm] => ADP [cytosol] + L-Glutamate [cytosol] + H+ [cytosol] + Phosphate [cytosol]
   Genes: SEED_fig_53246_47_peg_1880

82. 4-aminobutyrate/glutamate antiport (periplasm)
   4-Aminobutanoate [cytosol] + L-Glutamate [periplasm] <=> L-Glutamate [cytosol] + 4-Aminobutanoate [periplasm]

83. L-glutamate transport via proton symport, reversible (periplasm)
   L-Glutamate [periplasm] + H+ [periplasm] <=> L-Glutamate [cytosol] + H+ [cytosol]
   Genes: SEED_fig_53246_47_peg_3756

84. Glycine betaine transport via ABC system (periplasm)
   ATP [cytosol] + H2O [cytosol] + Glycine betaine [periplasm] => ADP [cytosol] + Glycine betaine [cytosol] + H+ [cytosol] + Phosphate [cytosol]
   Genes: SEED_fig_53246_47_peg_3112

85. Sn-Glycerol 2-phosphate transport via ABC system (periplasm)
   ATP [cytosol] + H2O [cytosol] + Glycerol 2-phosphate [periplasm] => ADP [cytosol] + Glycerol 2-phosphate [cytosol] + H+ [cytosol] + Phosphate [cytosol]

86. Glycolate transport via sodium symport (periplasm)
   Glycolate [periplasm] + Sodium [periplasm] => Glycolate [cytosol] + Sodium [cytosol]
   Genes: SEED_fig_53246_47_peg_3277

87. Glycerol transport via channel (periplasm)
   Glycerol [cytosol] <=> Glycerol [periplasm]
   Genes: none (spontaneous)

88. Glycine transport in via sodium symport (periplasm)
   Glycine [periplasm] + Sodium [periplasm] => Glycine [cytosol] + Sodium [cytosol]
   Genes: SEED_fig_53246_47_peg_2240

89. Bicarbonate transport (Na/HCO3 cotransport periplasme)
   Sodium [periplasm] + Bicarbonate [periplasm] => Bicarbonate [cytosol] + Sodium [cytosol]
   Genes: SEED_fig_53246_47_peg_714

90. H2O transport via diffusion (periplasm)
   H2O [periplasm] <=> H2O [cytosol]
   Genes: none (spontaneous)

91. H2s transport (periplasm)
   Hydrogen sulfide [cytosol] => Hydrogen sulfide [periplasm]
   Genes: none (spontaneous)

92. 3-hydroxycinnamic acid transport via proton symport, reversible (periplasm)
   3-hydroxycinnamic acid [periplasm] + H+ [periplasm] <=> 3-hydroxycinnamic acid [cytosol] + H+ [cytosol]
   Genes: SEED_fig_53246_47_peg_3245 or SEED_fig_53246_47_peg_83

93. Hexanoate transport via proton symport, reversible (periplasm)
   H+ [periplasm] + Hexanoate (n-C6:0) [periplasm] <=> H+ [cytosol] + Hexanoate (n-C6:0) [cytosol]
   Genes: SEED_fig_53246_47_peg_1259

94. L-histidine transport via ABC system (periplasm), EC 3.6.3.21
   ATP [cytosol] + H2O [cytosol] + L-Histidine [periplasm] => ADP [cytosol] + H+ [cytosol] + L-Histidine [cytosol] + Phosphate [cytosol]
   Genes: SEED_fig_53246_47_peg_1880 or SEED_fig_53246_47_peg_4026 or (SEED_fig_53246_47_peg_2112 and SEED_fig_53246_47_peg_720) or (SEED_fig_53246_47_peg_2112 and SEED_fig_53246_47_peg_84)

95. L-homoserineserine efflux via proton symport
   L-Homoserine [cytosol] + H+ [periplasm] => H+ [cytosol] + L-Homoserine [periplasm]
   Genes: SEED_fig_53246_47_peg_4046 or SEED_fig_53246_47_peg_563

96. 3-(3-hydroxyphenyl)propionate transport via proton symport, reversible (periplasm)
   3-(3-hydroxy-phenyl)propionate [periplasm] + H+ [periplasm] <=> 3-(3-hydroxy-phenyl)propionate [cytosol] + H+ [cytosol]
   Genes: SEED_fig_53246_47_peg_3245 or SEED_fig_53246_47_peg_83

97. L-isoleucine transport via ABC system (periplasm)
   ATP [cytosol] + H2O [cytosol] + L-Isoleucine [periplasm] => ADP [cytosol] + H+ [cytosol] + L-Isoleucine [cytosol] + Phosphate [cytosol]
   Genes: SEED_fig_53246_47_peg_1880 or SEED_fig_53246_47_peg_3879 or SEED_fig_53246_47_peg_4026 or (SEED_fig_53246_47_peg_4026 and SEED_fig_53246_47_peg_84) or (SEED_fig_53246_47_peg_3879 and SEED_fig_53246_47_peg_4026 and SEED_fig_53246_47_peg_84)

98. Indole transport via proton symport, irreversible (periplasm)
   H+ [cytosol] + Indole [cytosol] => H+ [periplasm] + Indole [periplasm]
   Genes: SEED_fig_53246_47_peg_2128 or SEED_fig_53246_47_peg_2348 or SEED_fig_53246_47_peg_704 or SEED_fig_53246_47_peg_872 or (SEED_fig_53246_47_peg_2128 and SEED_fig_53246_47_peg_3792) or (SEED_fig_53246_47_peg_2128 and SEED_fig_53246_47_peg_873) or (SEED_fig_53246_47_peg_2128 and SEED_fig_53246_47_peg_3792 and SEED_fig_53246_47_peg_873)

99. KDO(2)-lipid IV A transport via ABC system (periplasm)
   ATP [cytosol] + H2O [cytosol] + KDO(2)-lipid IV(A) [cytosol] => ADP [cytosol] + H+ [cytosol] + Phosphate [cytosol] + KDO(2)-lipid IV(A) [periplasm]
   Genes: SEED_fig_53246_47_peg_1305 or SEED_fig_53246_47_peg_583

100. L-alanyl-D-glutamate transport in via proton symport (periplasm)
   L-alanine-D-glutamate [periplasm] + H+ [periplasm] => L-alanine-D-glutamate [cytosol] + H+ [cytosol]
   Genes: SEED_fig_53246_47_peg_3441

101. L-alanyl-L-glutamate transport in via proton symport (periplasm)
   L-alanine-L-glutamate [periplasm] + H+ [periplasm] => L-alanine-L-glutamate [cytosol] + H+ [cytosol]
   Genes: SEED_fig_53246_47_peg_3441

102. Lactose transport via proton aniport (periplasm)
   Lactose [cytosol] + H+ [periplasm] => H+ [cytosol] + Lactose [periplasm]
   Genes: SEED_fig_53246_47_peg_1581

103. L-leucine transport via ABC system (periplasm)
   ATP [cytosol] + H2O [cytosol] + L-Leucine [periplasm] => ADP [cytosol] + H+ [cytosol] + L-Leucine [cytosol] + Phosphate [cytosol]
   Genes: SEED_fig_53246_47_peg_1880 or SEED_fig_53246_47_peg_3879 or SEED_fig_53246_47_peg_4026 or (SEED_fig_53246_47_peg_4026 and SEED_fig_53246_47_peg_84) or (SEED_fig_53246_47_peg_3879 and SEED_fig_53246_47_peg_4026 and SEED_fig_53246_47_peg_84)

104. 2-O-alpha-mannosyl-D-glycerate transport via PEP:Pyr PTS (periplasm)
   Phosphoenolpyruvate [cytosol] + 2(alpha-D-Mannosyl)-D-glycerate [periplasm] => 2(alpha-D-Mannosyl-6-phosphate)-D-glycerate [cytosol] + Pyruvate [cytosol]
   Genes: SEED_fig_53246_47_peg_2466 or (SEED_fig_53246_47_peg_2466 and SEED_fig_53246_47_peg_44)

105. D-mannose transport via PEP:Pyr PTS (periplasm)
   Phosphoenolpyruvate [cytosol] + D-Mannose [periplasm] => D-Mannose 6-phosphate [cytosol] + Pyruvate [cytosol]
   Genes: SEED_fig_53246_47_peg_2466

Subsystem: Transport, Inner Membrane